Cardiolipin Biosynthesis CL(14:0/18:4(6Z,9Z,12Z,15Z)/20:2(11Z,14Z)/22:6(4Z,7Z,10Z,13Z,16Z,19Z)) (PW203087)

Organism: Homo sapiens
Category: Metabolic

Description:
Cardiolipin (CL) is an important component of the inner mitochondrial membrane where it constitutes about 20% of the total lipid composition. It is essential for the optimal function of numerous enzymes that are involved in mitochondrial energy metabolism (Wikipedia). Cardiolipin biosynthesis occurs mainly in the mitochondria, but there also exists an alternative synthesis route for CDP-diacylglycerol that takes place in the endoplasmic reticulum. This second route may supplement this pathway. All membrane-localized enzymes are coloured dark green in the image. First, dihydroxyacetone phosphate (or glycerone phosphate) from glycolysis is used by the cytosolic enzyme glycerol-3-phosphate dehydrogenase [NAD(+)] to synthesize sn-glycerol 3-phosphate. Second, the mitochondrial outer membrane enzyme glycerol-3-phosphate acyltransferase esterifies an acyl-group to the sn-1 position of sn-glycerol 3-phosphate to form 1-acyl-sn-glycerol 3-phosphate (lysophosphatidic acid or LPA). Third, the enzyme 1-acyl-sn-glycerol-3-phosphate acyltransferase converts LPA into phosphatidic acid (PA or 1,2-diacyl-sn-glycerol 3-phosphate) by esterifying an acyl-group to the sn-2 position of the glycerol backbone. PA is then transferred to the inner mitochondrial membrane to continue cardiolipin synthesis. Fourth, magnesium-dependent phosphatidate cytidylyltransferase catalyzes the conversion of PA into CDP-diacylglycerol. Fifth, CDP-diacylglycerol--glycerol-3-phosphate 3-phosphatidyltransferase synthesizes phosphatidylglycerophosphate (PGP). Sixth, phosphatidylglycerophosphatase and protein-tyrosine phosphatase dephosphorylates PGP to form phosphatidylglycerol (PG). Last, cardiolipin synthase catalyzes the synthesis of cardiolipin by transferring a phosphatidyl group from a second CDP-diacylglycerol to PG. It requires a divalent metal cation cofactor.

Proteins:
Glycerol-3-phosphate dehydrogenase [NAD(+)], cytoplasmic (GPD1, P21695); 1-Acyl-sn-glycerol-3-phosphate acyltransferase epsilon (AGPAT5, Q9NUQ2); Phosphatidate cytidylyltransferase 2 (CDS2, O95674); CDP-diacylglycerol--glycerol-3-phosphate 3-phosphatidyltransferase, mitochondrial (PGS1, Q32NB8); Phosphatidylglycerophosphatase and protein-tyrosine phosphatase 1 (PTPMT1, Q8WUK0); Cardiolipin synthase (CRLS1, Q9UJA2); Glycerol-3-phosphate acyltransferase

Genes in the diagram:
GPAM

Metabolites:
Coenzyme A; Cytidine monophosphate; Cytidine triphosphate; Dihydroxyacetone phosphate; Glycerol 3-phosphate; Hydrogen Ion; LysoPA(14:0/0:0); NAD; NADH; PA(14:0/18:4(6Z,9Z,12Z,15Z)); PG(16:0/16:0); Phosphate; Pyrophosphate; Stearidonoyl-CoA; Tetradecanoyl-CoA ; Water

Reactions among these elements:
1. Dihydroxyacetone phosphate + NADH => Glycerol 3-phosphate + NAD; catalyst: Glycerol-3-phosphate dehydrogenase [NAD(+)], cytoplasmic (GPD1)
2. Tetradecanoyl-CoA  + Glycerol 3-phosphate => Coenzyme A + LysoPA(14:0/0:0); catalyst: Glycerol-3-phosphate acyltransferase (GPAM), glycerol-3-phosphate acyltransferase
3. LysoPA(14:0/0:0) + Stearidonoyl-CoA => Coenzyme A + PA(14:0/18:4(6Z,9Z,12Z,15Z)); catalyst: 1-Acyl-sn-glycerol-3-phosphate acyltransferase epsilon

References:
PMID 16678169, PMID 21173190, PMID 22409430, PMID 18238778